# Nitrogen metabolism - Gardnerella vaginalis 409-05
KEGG pathway gva00910
Organism: Gardnerella vaginalis 409-05 (Prokaryotes > Bacteria > Actinomycetota > Gardnerella)
Projected from a reference pathway through KEGG orthologs, so not all of it need apply to this organism.
Only part of this genome's gene assignments is listed here.
Class: Metabolism > Energy metabolism

## Reactions
- Ammonia => L-Glutamine. ATP + L-Glutamate + Ammonia <=> ADP + Orthophosphate + L-Glutamine (R00253, EC 6.3.1.2). Catalysed by glutamine synthetase: glnA (HMPREF0424_1112), glnA (HMPREF0424_1140).
- CO2 => HCO3-. HCO3- + H+ <=> CO2 + H2O (R10092, EC 4.2.1.1). Catalysed by carbonic anhydrase: cah (HMPREF0424_0017).
